Exchange and demand reactions in Caldicellulosiruptor saccharolyticus DSM 8903
Subsystem of KBase model GCF_000016545.1, a genome-scale metabolic model of Caldicellulosiruptor saccharolyticus DSM 8903. It holds 81 reactions.

Boundary reactions, extracellular space, leaves the system: CO2; Gly-Gln; Vitamin B12r; Gly-Tyr; Gly-Phe; Riboflavin; Amylotriose; ala-L-asp-L; Thyminose; Gly-Cys; ala-L-glu-L; Gly-Leu; D-Methionine; Salicin; Sorbitol; Dulcose; L-Isoleucine; D-Mannose; Hg2+; gly-glu-L; D-Mannitol; Sucrose; met-L-ala-L; L-Lactate; Maltose; gly-asn-L; HYXN; L-methionine R-oxide; Ala-His; Uracil; Ursin; Xylose; Gly-Met; L-Leucine; Cys-Gly; Maltohexaose; ala-L-Thr-L; 4-Hydroxy-benzylalcohol; BIOT; L-Glutamine; D-Ribose; Ala-Gln; Cd2+; L-Valine; LACT; L-alanylglycine; Cbl; Ala-Leu; L-Methionine S-oxide; gly-pro-L; GLUM; PPi; L-Arabinose; Pb; N-Acetyl-D-glucosamine; gly-asp-L; L-Methionine; TRHL; Vitamin B12; D-Fructose.
Boundary reactions, extracellular space, both ways: Fe2+; Co2+; Zn2+; Mg; Mn2+; Cl-; fe3; D-Glucose; NH3; Na+; Phosphate; Ca2+; K+; O2; H+; H2O; Cu2+; Sulfate.
Boundary reactions, cytosol, leaves the system: glycogen(n-1); S-Adenosyl-4-methylthio-2-oxobutanoate; Biomass.